Peptidoglycan biosynthesis in Bartonella henselae str. Houston-1
Subsystem of 283166.5 (emmamglass/PATHGENN), a genome-scale metabolic model of Bartonella henselae str. Houston-1. It holds 6 reactions and 7 genes.
The model file names no subsystems; reactions are grouped by the subsystem or pathway that their identifiers have in BiGG, VMH, KEGG or MetaCyc, so a group may be only a fragment of its pathway.
Gene identifiers with a prefix, such as hmo:HM1_1592, appear to be sequence matches in KEGG and can belong to other species.

reaction | equation | compartment | EC | gene rule | PMID
Udp-N-Acetylmuramoyl-L-Alanyl-D-Glutamyl-L-Lysine:Alanyl-D-Alanine Ligase (Adp-Forming) | UDP-N-acetylmuramoyl-L-alanyl-D-glutamyl-L-lysine + ATP + Ala-Ala <=> UDP-N-acetylmuramoyl-L-alanyl-D-glutamyl-L-lysyl-D-alanyl-D-alanine + ADP + Phosphate + H+ | cytosol | 6.3.2.10 | hmo:HM1_1592 or halk:CUU95_12670 or net:Neut_0908 or bhe:BH11280 | -
Undecaprenyl-diphosphate phosphohydrolase | Bactoprenyl diphosphate + H2O => Undecaprenylphosphate + Phosphate + 2 H+ | cytosol | 3.6.1.27 | bhe:BH05330 | -
Udpmurac(Oyl-L-Ala-D-Gamma-Glu-L-Lys-D-Ala-D-Ala):Undecaprenyl-Phosphate Phospho-N-Acetylmuramoyl-Pentapeptide-Transferase | UDPMurAc(oyl-L-Ala-D-gamma-Glu-L-Lys-D-Ala-D-Ala) + Undecaprenylphosphate <=> MurAc(oyl-L-Ala-D-gamma-Glu-L-Lys-D-Ala-D-Ala)-diphospho- undecaprenol + UMP | cytosol | 2.7.8.13 | bhn:PRJBM_01089 | -
Udp-N-Acetylmuramoyl-L-Alanyl-Gamma-D-Glutamyl-Meso-2,6-Diaminopimeloyl-D-Alanyl-D-Alanine:Undecaprenyl-Phosphate Phospho-N-Acetylmuramoyl-Pentapeptide-Transferase | Undecaprenylphosphate + UDP-N-acetylmuramoyl-L-alanyl-D-glutamyl-6-carboxy-L-lysyl-D-alanyl- D-alanine <=> Undecaprenyl-diphospho-N-acetylmuramoyl-L-alanyl-D-glutamyl-meso-2-6-diaminopimeloyl-D-alanyl-D-alanine + UMP | cytosol | 2.7.8.13 | bhn:PRJBM_01089 | -
Udp-N-Acetyl-D-Glucosamine:Undecaprenyl-Diphospho-N-Acetylmuramoyl-L-Alanyl-Gamma-D-Glutamyl-Meso-2,6-Diaminopimeloyl-D-Alanyl-D-Alanine 4-Beta-N-Acetylglucosaminlytransferase | Undecaprenyl-diphospho-N-acetylmuramoyl-L-alanyl-D-glutamyl-meso-2-6-diaminopimeloyl-D-alanyl-D-alanine + UDP-N-acetylglucosamine <=> Undecaprenyl-diphospho-N-acetylmuramoyl--N-acetylglucosamine-L-ala-D-glu-meso-2-6-diaminopimeloyl-D-ala-D-ala + UDP | cytosol | 2.4.1.227 | bhe:BH11240 | -
Udp-N-Acetyl-D-Glucosamine:N-Acetyl-Alpha-D-Muramyl(Oyl-L-Ala-Gamma-D-Glu-L-Lys-D-Ala-D-Ala)-Diphosphoundecaprenol 4-Beta-N-Acetylglucosaminlytransferase | UDP-N-acetylglucosamine + MurAc(oyl-L-Ala-D-gamma-Glu-L-Lys-D-Ala-D-Ala)-diphospho- undecaprenol <=> Undecaprenyl-diphospho-N-acetylmuramoyl-(N-acetylglucosamine)-L-alanyl-gamma-D-glutamyl-L-lysyl-D-alanyl-D-alanine + UDP | cytosol | 2.4.1.227 | bhe:BH11240 | -

Genes: hmo:HM1_1592, halk:CUU95_12670, net:Neut_0908, bhe:BH11280, bhe:BH05330, bhn:PRJBM_01089, bhe:BH11240